Pathway: Purine metabolism - Taylorella equigenitalis MCE9
KEGG pathway teq00230
Organism: Taylorella equigenitalis MCE9 (Prokaryotes > Bacteria > Betaproteobacteria > Taylorella)
The steps and any description are KEGG's general ones. This genome's genes are matched to them by orthology.
Only part of this genome's gene assignments is listed here.
Class: Metabolism > Nucleotide metabolism

De novo purine biosynthesis, PRPP + glutamine => IMP (module M00048, complete in this genome):
1) 5-Phospho-alpha-D-ribose 1-diphosphate + L-Glutamine => 5-Phosphoribosylamine. 5-Phosphoribosylamine + Diphosphate + L-Glutamate <=> L-Glutamine + 5-Phospho-alpha-D-ribose 1-diphosphate + H2O (R01072, EC 2.4.2.14). Catalysed by amidophosphoribosyltransferase: TEQUI_1394.
2) 5-Phosphoribosylamine => 5'-Phosphoribosylglycinamide. ATP + 5-Phosphoribosylamine + Glycine <=> ADP + Orthophosphate + 5'-Phosphoribosylglycinamide (R04144, EC 6.3.4.13). Catalysed by phosphoribosylamine---glycine ligase: TEQUI_1133.
3) 5'-Phosphoribosylglycinamide => 5'-Phosphoribosyl-N-formylglycinamide. 10-Formyltetrahydrofolate + 5'-Phosphoribosylglycinamide <=> Tetrahydrofolate + 5'-Phosphoribosyl-N-formylglycinamide (R04325, EC 2.1.2.2). Catalysed by phosphoribosylglycinamide formyltransferase 1: TEQUI_0050.
4) 5'-Phosphoribosyl-N-formylglycinamide => 2-(Formamido)-N1-(5'-phosphoribosyl)acetamidine. ATP + 5'-Phosphoribosyl-N-formylglycinamide + L-Glutamine + H2O <=> ADP + Orthophosphate + 2-(Formamido)-N1-(5'-phosphoribosyl)acetamidine + L-Glutamate (R04463, EC 6.3.5.3). Catalysed by phosphoribosylformylglycinamidine synthase: TEQUI_1277.
5) 2-(Formamido)-N1-(5'-phosphoribosyl)acetamidine => Aminoimidazole ribotide. ATP + 2-(Formamido)-N1-(5'-phosphoribosyl)acetamidine <=> ADP + Orthophosphate + Aminoimidazole ribotide (R04208, EC 6.3.3.1). Catalysed by phosphoribosylformylglycinamidine cyclo-ligase: TEQUI_0256.
6) Aminoimidazole ribotide => 5-Carboxyamino-1-(5-phospho-D-ribosyl)imidazole. ATP + Aminoimidazole ribotide + HCO3- <=> ADP + Orthophosphate + 5-Carboxyamino-1-(5-phospho-D-ribosyl)imidazole (R07404, EC 6.3.4.18). Catalysed by 5-(carboxyamino)imidazole ribonucleotide synthase: TEQUI_0345.
7) 5-Carboxyamino-1-(5-phospho-D-ribosyl)imidazole <=> 1-(5-Phospho-D-ribosyl)-5-amino-4-imidazolecarboxylate (R07405, EC 5.4.99.18). Catalysed by 5-(carboxyamino)imidazole ribonucleotide mutase: TEQUI_0346.
8) 1-(5-Phospho-D-ribosyl)-5-amino-4-imidazolecarboxylate <=> 1-(5'-Phosphoribosyl)-5-amino-4-(N-succinocarboxamide)-imidazole. ATP + 1-(5-Phospho-D-ribosyl)-5-amino-4-imidazolecarboxylate + L-Aspartate <=> ADP + Orthophosphate + 1-(5'-Phosphoribosyl)-5-amino-4-(N-succinocarboxamide)-imidazole (R04591, EC 6.3.2.6). Catalysed by phosphoribosylaminoimidazole-succinocarboxamide synthase: TEQUI_0347.
9) 1-(5'-Phosphoribosyl)-5-amino-4-(N-succinocarboxamide)-imidazole <=> 1-(5'-Phosphoribosyl)-5-amino-4-imidazolecarboxamide. 1-(5'-Phosphoribosyl)-5-amino-4-(N-succinocarboxamide)-imidazole <=> Fumarate + 1-(5'-Phosphoribosyl)-5-amino-4-imidazolecarboxamide (R04559, EC 4.3.2.2). Catalysed by adenylosuccinate lyase: TEQUI_1141.
10) 1-(5'-Phosphoribosyl)-5-amino-4-imidazolecarboxamide => 1-(5'-Phosphoribosyl)-5-formamido-4-imidazolecarboxamide. 10-Formyltetrahydrofolate + 1-(5'-Phosphoribosyl)-5-amino-4-imidazolecarboxamide <=> Tetrahydrofolate + 1-(5'-Phosphoribosyl)-5-formamido-4-imidazolecarboxamide (R04560, EC 2.1.2.3). Catalysed by phosphoribosylaminoimidazolecarboxamide formyltransferase / IMP cyclohydrolase: TEQUI_0277.
11) 1-(5'-Phosphoribosyl)-5-formamido-4-imidazolecarboxamide <=> IMP. IMP + H2O <=> 1-(5'-Phosphoribosyl)-5-formamido-4-imidazolecarboxamide (R01127, EC 3.5.4.10). Catalysed by phosphoribosylaminoimidazolecarboxamide formyltransferase / IMP cyclohydrolase: TEQUI_0277.

Guanine ribonucleotide biosynthesis, IMP => GDP,GTP (module M00050, complete in this genome):
1) IMP => Xanthosine 5'-phosphate. IMP + NAD+ + H2O <=> Xanthosine 5'-phosphate + NADH + H+ (R01130, EC 1.1.1.205). Catalysed by IMP dehydrogenase: TEQUI_1278.
2) Xanthosine 5'-phosphate => GMP. ATP + Xanthosine 5'-phosphate + Ammonia <=> AMP + Diphosphate + GMP (R01230, EC 6.3.5.2). Catalysed by GMP synthase (glutamine-hydrolysing): TEQUI_1280. Alternatively: ATP + Xanthosine 5'-phosphate + L-Glutamine + H2O <=> AMP + Diphosphate + GMP + L-Glutamate (R01231, EC 6.3.5.2). Catalysed by GMP synthase (glutamine-hydrolysing): TEQUI_1280.
3) GMP <=> GDP. ATP + GMP <=> ADP + GDP (R00332, EC 2.7.4.8). Catalysed by guanylate kinase: TEQUI_1318.
4) GDP <=> GTP. ATP + GDP <=> ADP + GTP (R00330, EC 2.7.4.6). Catalysed by nucleoside-diphosphate kinase: TEQUI_1536.

Adenine ribonucleotide biosynthesis, IMP => ADP,ATP (module M00049, complete in this genome):
1) IMP => N6-(1,2-Dicarboxyethyl)-AMP. GTP + IMP + L-Aspartate <=> GDP + Orthophosphate + N6-(1,2-Dicarboxyethyl)-AMP (R01135, EC 6.3.4.4). Catalysed by adenylosuccinate synthase: TEQUI_1524.
2) N6-(1,2-Dicarboxyethyl)-AMP => AMP. N6-(1,2-Dicarboxyethyl)-AMP <=> Fumarate + AMP (R01083, EC 4.3.2.2). Catalysed by adenylosuccinate lyase: TEQUI_1141.
3) AMP <=> ADP. ATP + AMP <=> 2 ADP (R00127, EC 2.7.4.3). Catalysed by adenylate kinase: TEQUI_1370.
4) ADP <=> ATP. ATP + NDP <=> ADP + Nucleoside triphosphate (R00331, EC 2.7.4.6). Catalysed by nucleoside-diphosphate kinase: TEQUI_1536.

Deoxyribonucleotide biosynthesis, ADP/GDP/CDP/UDP => dATP/dGTP/dCTP/dUTP (module M00053, complete in this genome):
1) ADP => dADP. dADP + Thioredoxin disulfide + H2O <=> Thioredoxin + ADP (R02017, EC 1.17.4.1). Catalysed by ribonucleoside-diphosphate reductase alpha chain: TEQUI_1488; ribonucleoside-diphosphate reductase beta chain: TEQUI_1487.
2) dADP <=> dATP. ATP + dADP <=> ADP + dATP (R01137, EC 2.7.4.6). Catalysed by nucleoside-diphosphate kinase: TEQUI_1536.
3) New starting compound: GDP => dGDP. dGDP + Thioredoxin disulfide + H2O <=> GDP + Thioredoxin (R02019, EC 1.17.4.1). Catalysed by ribonucleoside-diphosphate reductase alpha chain: TEQUI_1488; ribonucleoside-diphosphate reductase beta chain: TEQUI_1487.
4) dGDP <=> dGTP. ATP + dGDP <=> ADP + dGTP (R01857, EC 2.7.4.6). Catalysed by nucleoside-diphosphate kinase: TEQUI_1536.
5) New starting compound: CDP => dCDP. dCDP + Thioredoxin disulfide + H2O <=> Thioredoxin + CDP (R02024, EC 1.17.4.1). Catalysed by ribonucleoside-diphosphate reductase alpha chain: TEQUI_1488; ribonucleoside-diphosphate reductase beta chain: TEQUI_1487.
6) dCDP => dCTP. ATP + dCDP <=> ADP + dCTP (R02326, EC 2.7.4.6). Catalysed by nucleoside-diphosphate kinase: TEQUI_1536.
7) New starting compound: UDP => dUDP. dUDP + Thioredoxin disulfide + H2O <=> Thioredoxin + UDP (R02018, EC 1.17.4.1). Catalysed by ribonucleoside-diphosphate reductase alpha chain: TEQUI_1488; ribonucleoside-diphosphate reductase beta chain: TEQUI_1487.
8) dUDP => dUTP. ATP + dUDP <=> ADP + dUTP (R02331, EC 2.7.4.6). Catalysed by nucleoside-diphosphate kinase: TEQUI_1536.

Further reactions:
  IMP => Inosine. IMP + H2O <=> Inosine + Orthophosphate (R01126, EC 3.1.3.5). Catalysed by 5'/3'-nucleotidase: TEQUI_1554.
  AMP => Adenosine. AMP + H2O <=> Adenosine + Orthophosphate (R00183, EC 3.1.3.5). Catalysed by 5'/3'-nucleotidase: TEQUI_1554.
  GMP => Guanosine. GMP + H2O <=> Guanosine + Orthophosphate (R01227, EC 3.1.3.5). Catalysed by 5'/3'-nucleotidase: TEQUI_1554.
  D-Ribose 5-phosphate => 5-Phospho-alpha-D-ribose 1-diphosphate. ATP + D-Ribose 5-phosphate <=> AMP + 5-Phospho-alpha-D-ribose 1-diphosphate (R01049, EC 2.7.6.1). Catalysed by ribose-phosphate pyrophosphokinase: TEQUI_0949.
  1-(5'-Phosphoribosyl)-5-amino-4-imidazolecarboxamide <=> 5-Amino-4-imidazolecarboxyamide. 1-(5'-Phosphoribosyl)-5-amino-4-imidazolecarboxamide + Diphosphate <=> 5-Amino-4-imidazolecarboxyamide + 5-Phospho-alpha-D-ribose 1-diphosphate (R04378, EC 2.4.2.7). Catalysed by adenine phosphoribosyltransferase: TEQUI_0857.
  dAMP <=> dADP. ATP + dAMP <=> ADP + dADP (R01547, EC 2.7.4.3). Catalysed by adenylate kinase: TEQUI_1370.
  dAMP <=> Deoxyadenosine. dAMP + H2O <=> Deoxyadenosine + Orthophosphate (R02088, EC 3.1.3.5). Catalysed by 5'/3'-nucleotidase: TEQUI_1554.
  AMP <=> Adenine. AMP + Diphosphate <=> Adenine + 5-Phospho-alpha-D-ribose 1-diphosphate (R00190, EC 2.4.2.7). Catalysed by adenine phosphoribosyltransferase: TEQUI_0857.
  Adenosine <=> AMP. ATP + Adenosine <=> ADP + AMP (R00185, EC 2.7.1.20). Catalysed by adenosine kinase: TEQUI_0404.
  Xanthosine 5'-phosphate => Xanthosine. Xanthosine 5'-phosphate + H2O <=> Xanthosine + Orthophosphate (R02719, EC 3.1.3.5). Catalysed by 5'/3'-nucleotidase: TEQUI_1554.
  P1,P4-Bis(5'-adenosyl)tetraphosphate => ADP. P1,P4-Bis(5'-adenosyl)tetraphosphate + H2O <=> 2 ADP (R00125, EC 3.6.1.41). Catalysed by bis(5'-nucleosyl)-tetraphosphatase (symmetrical): TEQUI_0413.
  dGTP => dGMP. dGTP + H2O <=> dGMP + Diphosphate (R01855, EC 3.6.1.-). Catalysed by XTP/dITP diphosphohydrolase: TEQUI_0075.
  dGMP <=> Deoxyguanosine. dGMP + H2O <=> Deoxyguanosine + Orthophosphate (R01968, EC 3.1.3.5). Catalysed by 5'/3'-nucleotidase: TEQUI_1554.
  dGMP <=> dGDP. ATP + dGMP <=> ADP + dGDP (R02090, EC 2.7.4.8). Catalysed by guanylate kinase: TEQUI_1318.
  N6-Succino-2-amino-2'-deoxyadenylate => dZMP. N6-Succino-2-amino-2'-deoxyadenylate <=> dZMP + Fumarate (R12851, EC 4.3.2.2). Catalysed by adenylosuccinate lyase: TEQUI_1141.
  dZMP => dZDP. dZMP + ATP <=> dZDP + ADP (R12852, EC 2.7.4.8). Catalysed by guanylate kinase: TEQUI_1318.
  dZDP => dZTP. dZDP + ATP <=> dZTP + ADP (R12853, EC 2.7.4.6). Catalysed by nucleoside-diphosphate kinase: TEQUI_1536.
  dGTP => Deoxyguanosine. dGTP + H2O <=> Deoxyguanosine + Triphosphate (R01856, EC 3.1.5.1). Catalysed by dGTPase: TEQUI_0509.
  GTP => Guanosine 3'-diphosphate 5'-triphosphate. ATP + GTP <=> AMP + Guanosine 3'-diphosphate 5'-triphosphate (R00429, EC 2.7.6.5). Catalysed by GTP pyrophosphokinase: TEQUI_1086; GTP diphosphokinase / guanosine-3',5'-bis(diphosphate) 3'-diphosphatase: TEQUI_1316.
  Guanosine 3'-diphosphate 5'-triphosphate <=> Guanosine 3',5'-bis(diphosphate). Guanosine 3'-diphosphate 5'-triphosphate + H2O <=> Guanosine 3',5'-bis(diphosphate) + Orthophosphate (R03409, EC 3.6.1.11, 3.6.1.40). Catalysed by exopolyphosphatase / guanosine-5'-triphosphate,3'-diphosphate pyrophosphatase: TEQUI_0229.
  Guanosine 3',5'-bis(diphosphate) <=> GDP. Guanosine 3',5'-bis(diphosphate) + H2O <=> GDP + Diphosphate (R00336, EC 3.1.7.2). Catalysed by GTP diphosphokinase / guanosine-3',5'-bis(diphosphate) 3'-diphosphatase: TEQUI_1316; guanosine-3',5'-bis(diphosphate) 3'-pyrophosphohydrolase: TEQUI_0172.
  IDP <=> ITP. ATP + IDP <=> ADP + ITP (R00722, EC 2.7.4.6). Catalysed by nucleoside-diphosphate kinase: TEQUI_1536.
  ITP => IMP. ITP + H2O <=> IMP + Diphosphate (R00720, EC 3.6.1.66). Catalysed by XTP/dITP diphosphohydrolase: TEQUI_0075.
  alpha-D-Ribose 1-phosphate <=> D-Ribose 5-phosphate (R01057, EC 5.4.2.2). Catalysed by phosphomannomutase / phosphoglucomutase: TEQUI_0943.
  XTP => Xanthosine 5'-phosphate. XTP + H2O <=> Xanthosine 5'-phosphate + Diphosphate (R02720, EC 3.6.1.66). Catalysed by XTP/dITP diphosphohydrolase: TEQUI_0075.
  dIDP <=> dITP. ATP + dIDP <=> ADP + dITP (R03530, EC 2.7.4.6). Catalysed by nucleoside-diphosphate kinase: TEQUI_1536.
  dITP => 2'-Deoxyinosine 5'-phosphate. dITP + H2O <=> 2'-Deoxyinosine 5'-phosphate + Diphosphate (R03531, EC 3.6.1.66). Catalysed by XTP/dITP diphosphohydrolase: TEQUI_0075.
  3'-AMP => Adenosine. 3'-AMP + H2O <=> Adenosine + Orthophosphate (R01562, EC 3.1.3.6). Catalysed by 5'/3'-nucleotidase: TEQUI_1554.
  Guanosine 3'-phosphate => Guanosine. Guanosine 3'-phosphate + H2O <=> Guanosine + Orthophosphate (R02148, EC 3.1.3.6). Catalysed by 5'/3'-nucleotidase: TEQUI_1554.

Compounds on the reference map, across all species:
ATP; ADP; CO2; Ammonia; AMP; GDP; Glycine; DNA; GTP; RNA; Glyoxylate; 3'-Phosphoadenylyl sulfate; Adenosine 3',5'-bisphosphate; Sulfate; L-Glutamine; ITP; Urea; IDP; D-Ribose 5-phosphate; 5-Phospho-alpha-D-ribose 1-diphosphate; IMP; dATP; GMP; Adenine; Carbamoyl phosphate; dADP; Adenosine; Adenylyl sulfate; Guanine; Hypoxanthine; dGTP; Inosine; ADP-ribose; Deoxyguanosine; dAMP; dGDP; dGMP; Urate; Xanthine; Guanosine; Allantoate; Deoxyadenosine; 3',5'-Cyclic AMP; (S)-Ureidoglycolate; alpha-D-Ribose 1-phosphate; Xanthosine 5'-phosphate; XTP; Oxalureate; 3',5'-Cyclic GMP; Guanosine 3',5'-bis(diphosphate); P1,P4-Bis(5'-adenosyl)tetraphosphate; P1,P4-Bis(5'-guanosyl) tetraphosphate; dIDP; dITP; 3'-AMP; Xanthosine; (S)-Ureidoglycine; (R)(-)-Allantoin; (S)-Allantoin; 2',3'-Cyclic AMP; N-Formiminoglycine; 5-Phosphoribosylamine; Aminoimidazole ribotide; Adenosine tetraphosphate; Inosine 5'-tetraphosphate; N6-(1,2-Dicarboxyethyl)-AMP; 5'-Phosphoribosylglycinamide; 5-Amino-4-imidazolecarboxyamide; 5'-Phosphoribosyl-N-formylglycinamide; P1,P4-Bis(5'-xanthosyl) tetraphosphate; Guanosine 3'-diphosphate 5'-triphosphate; 2-(Formamido)-N1-(5'-phosphoribosyl)acetamidine; 1-(5'-Phosphoribosyl)-5-amino-4-imidazolecarboxamide; 1-(5'-Phosphoribosyl)-5-formamido-4-imidazolecarboxamide; 1-(5-Phospho-D-ribosyl)-5-amino-4-imidazolecarboxylate; 1-(5'-Phosphoribosyl)-5-amino-4-(N-succinocarboxamide)-imidazole; 5-Aminoimidazole; Deoxyinosine; Urate-3-ribonucleoside; 5-Ureido-4-imidazole carboxylate; 5-Amino-4-imidazole carboxylate; Acetyl adenylate; Guanosine 3'-phosphate; 2',3'-Cyclic GMP; Imidazolone; 2'-Deoxyinosine 5'-phosphate; P1,P3-Bis(5'-adenosyl) triphosphate; 5'-Benzoylphosphoadenosine; 5'-Butyrylphosphoinosine; 5-Hydroxyisourate; 5-Hydroxy-2-oxo-4-ureido-2,5-dihydro-1H-imidazole-5-carboxylate; 5-Carboxyamino-1-(5-phospho-D-ribosyl)imidazole

Modules complete in this genome:
  De novo purine biosynthesis, PRPP + glutamine => IMP (M00048)
  Adenine ribonucleotide biosynthesis, IMP => ADP,ATP (M00049)
  Guanine ribonucleotide biosynthesis, IMP => GDP,GTP (M00050)
  Deoxyribonucleotide biosynthesis, ADP/GDP/CDP/UDP => dATP/dGTP/dCTP/dUTP (M00053)
  PRPP biosynthesis, ribose-5P => PRPP (M00005)
